Nicotinate and nicotinamide metabolism in Streptococcus salivarius (strain 57.I)
Subsystem of Path2Models BMID000000142758, a genome-scale metabolic model of Streptococcus salivarius (strain 57.I). It holds 9 reactions and 6 genes.
The model assigns no subsystems; reactions are grouped by the KEGG pathway of their KEGG reaction, so a group may be only a fragment of its pathway. Arrows are two-way because the pipeline did not curate directions.

1. Nicotinate D-ribonucleoside:orthophosphate ribosyltransferase (MNXR3856_i), EC 2.4.2.1
   H(+) + nicotinate + alpha-D-ribose 1-phosphate(2-) <=> beta-D-ribosylnicotinate + phosphate  (intracellular)
   Genes: Ssal_01029 or Ssal_01032

2. Nicotinate D-ribonucleotide:diphosphate phosphoribosyltransferase (MNXR55749_i), EC 2.4.2.11
   H(+) + nicotinate + 5-phosphoribosyl diphosphate <=> diphosphate(3-) + nicotinate beta-D-ribonucleotide  (intracellular)
   Genes: Ssal_01950

3. ATP:nicotinamide-nucleotide adenylyltransferase (MNXR3836_i), EC 2.7.7.1, 2.7.7.18
   H(+) + nicotinate beta-D-ribonucleotide + ATP <=> diphosphate(3-) + deamido-NAD(2-)  (intracellular)
   Genes: Ssal_00417

4. deamido-NAD+:ammonia ligase (AMP-forming) (MNXR3769_i), EC 6.3.1.5, 6.3.5.1
   H(+) + diphosphate(3-) + AMP + NAD(+) <=> NH4(+) + ATP + deamido-NAD(2-)  (intracellular)
   Genes: Ssal_01948

5. Deamido-NAD+:L-glutamine amido-ligase (AMP-forming) (MNXR33034_i), EC 6.3.1.5, 6.3.5.1
   H2O + ATP + deamido-NAD(2-) + L-glutamine zwitterion <=> H(+) + diphosphate(3-) + AMP + NAD(+) + L-glutamate  (intracellular)
   Genes: Ssal_01948

6. ATP:nicotinamide-nucleotide adenylyltransferase (MNXR3827_i), EC 2.7.7.1, 2.7.7.18
   H(+) + ATP + beta-nicotinamide D-ribonucleotide <=> diphosphate(3-) + NAD(+)  (intracellular)
   Genes: Ssal_00417

7. ATP:NAD+ 2'-phosphotransferase (MNXR3759_i), EC 2.7.1.23
   H(+) + NADP(+) + ADP <=> ATP + NAD(+)  (intracellular)
   Genes: Ssal_00619

8. NADPH:NAD+ oxidoreductase (MNXR3771_i), EC 1.6.1.1, 1.6.1.2
   NADPH + NAD(+) <=> NADH(2-) + NADP(+)  (intracellular)
   Genes: Ssal_00619

9. N-Ribosylnicotinamide:orthophosphate ribosyltransferase (MNXR4360_i), EC 2.4.2.1
   H(+) + nicotinamide + alpha-D-ribose 1-phosphate(2-) <=> beta-nicotinamide D-riboside + phosphate  (intracellular)
   Genes: Ssal_01029 or Ssal_01032